# One carbon pool by folate - Escherichia coli O81 ED1a (commensal)
KEGG pathway ecq00670
Organism: Escherichia coli O81 ED1a (commensal) (Prokaryotes > Bacteria > Enterobacteria > Escherichia)
Projected from a reference pathway through KEGG orthologs, so not all of it need apply to this organism.
Class: Metabolism > Metabolism of cofactors and vitamins

[C1-unit interconversion, prokaryotes (module M00140, partly present)]
Step 1: Tetrahydrofolate <=> 5,10-Methylenetetrahydrofolate. 5,10-Methylenetetrahydrofolate + Glycine + H2O <=> Tetrahydrofolate + L-Serine (R00945, EC 2.1.2.1). Catalysed by glycine hydroxymethyltransferase: glyA (ECED1_2978).
Step 2: 5,10-Methylenetetrahydrofolate <=> 5,10-Methenyltetrahydrofolate. 5,10-Methylenetetrahydrofolate + NADP+ <=> 5,10-Methenyltetrahydrofolate + NADPH (R01220, EC 1.5.1.5). Catalysed by methylenetetrahydrofolate dehydrogenase (NADP+) / methenyltetrahydrofolate cyclohydrolase: folD (ECED1_0549).
Step 3: 5,10-Methenyltetrahydrofolate <=> 10-Formyltetrahydrofolate. 5,10-Methenyltetrahydrofolate + H2O <=> 10-Formyltetrahydrofolate + H+ (R01655, EC 3.5.4.9). Catalysed by methylenetetrahydrofolate dehydrogenase (NADP+) / methenyltetrahydrofolate cyclohydrolase: folD.
Step 4: 10-Formyltetrahydrofolate <=> Tetrahydrofolate. Reaction R00943. No gene is listed for this step.

[Further reactions]
  L-Methionine => S-Adenosyl-L-methionine. Orthophosphate + Diphosphate + S-Adenosyl-L-methionine <=> ATP + L-Methionine + H2O (R00177, EC 2.5.1.6). Catalysed by S-adenosylmethionine synthetase: metK (ECED1_3405), metK (ECED1_3471).
  5-Methyltetrahydrofolate <=> Tetrahydrofolate. 5-Methyltetrahydrofolate + L-Homocysteine <=> Tetrahydrofolate + L-Methionine (R00946, EC 2.1.1.13). Catalysed by 5-methyltetrahydrofolate--homocysteine methyltransferase: metH (ECED1_4725).
  Tetrahydrofolate <=> 5,10-Methylenetetrahydrofolate. [Protein]-S8-aminomethyldihydrolipoyllysine + Tetrahydrofolate <=> Dihydrolipoylprotein + 5,10-Methylenetetrahydrofolate + Ammonia (R04125, EC 2.1.2.10). Catalysed by glycine cleavage system T protein (aminomethyltransferase): gcvT (ECED1_3363).
  5,10-Methylenetetrahydrofolate <=> Dihydrofolate. dUMP + 5,10-Methylenetetrahydrofolate <=> Dihydrofolate + dTMP (R02101, EC 2.1.1.45). Catalysed by thymidylate synthase: thyA (ECED1_3283).
  Dihydrofolate <=> Tetrahydrofolate. Tetrahydrofolate + NAD+ <=> Dihydrofolate + NADH + H+ (R00936, EC 1.5.1.3). Catalysed by dihydrofolate reductase: folA (ECED1_0047); dihydromonapterin reductase / dihydrofolate reductase: folM (ECED1_1805).
  Dihydrofolate <=> Tetrahydrofolate. Tetrahydrofolate + NADP+ <=> Dihydrofolate + NADPH + H+ (R00939, EC 1.5.1.3). Catalysed by dihydrofolate reductase: folA; dihydromonapterin reductase / dihydrofolate reductase: folM.
  5,10-Methylenetetrahydrofolate => 5-Methyltetrahydrofolate. 5-Methyltetrahydrofolate + NAD+ <=> 5,10-Methylenetetrahydrofolate + NADH + H+ (R07168, EC 1.5.1.54). Catalysed by methylenetetrahydrofolate reductase (NADH): metF (ECED1_4647).
  5,10-Methenyltetrahydrofolate => Folinic acid. Folinic acid <=> 5,10-Methenyltetrahydrofolate + H2O (R02300, EC 2.1.2.10). Catalysed by glycine cleavage system T protein (aminomethyltransferase): gcvT.
  Folinic acid => 5,10-Methenyltetrahydrofolate. ATP + Folinic acid + H+ <=> ADP + Orthophosphate + 5,10-Methenyltetrahydrofolate (R02301, EC 6.3.3.2). Catalysed by 5-formyltetrahydrofolate cyclo-ligase: ygfA (ECED1_3370).
  5,10-Methenyltetrahydrofolate => Tetrahydrofolate. 5'-Phosphoribosylglycinamide + 5,10-Methenyltetrahydrofolate + H2O <=> 5'-Phosphoribosyl-N-formylglycinamide + Tetrahydrofolate (R04326, EC 2.1.2.2). Catalysed by phosphoribosylglycinamide formyltransferase 1: purN (ECED1_2924).
  10-Formyltetrahydrofolate => Tetrahydrofolate. 10-Formyltetrahydrofolate + H2O <=> Formate + Tetrahydrofolate (R00944, EC 3.5.1.10). Catalysed by formyltetrahydrofolate deformylase: purU (ECED1_1383).
  10-Formyltetrahydrofolate <=> Tetrahydrofolate. 10-Formyltetrahydrofolate + 5'-Phosphoribosylglycinamide <=> Tetrahydrofolate + 5'-Phosphoribosyl-N-formylglycinamide (R04325, EC 2.1.2.2). Catalysed by phosphoribosylglycinamide formyltransferase 1: purN.
  10-Formyltetrahydrofolate <=> Tetrahydrofolate. 10-Formyltetrahydrofolate + 1-(5'-Phosphoribosyl)-5-amino-4-imidazolecarboxamide <=> Tetrahydrofolate + 1-(5'-Phosphoribosyl)-5-formamido-4-imidazolecarboxamide (R04560, EC 2.1.2.3). Catalysed by phosphoribosylaminoimidazolecarboxamide formyltransferase / IMP cyclohydrolase: purH (ECED1_4713).
  Folate => Tetrahydrofolate. Tetrahydrofolate + 2 NAD+ <=> Folate + 2 NADH + 2 H+ (R00937, EC 1.5.1.3). Catalysed by dihydrofolate reductase: folA.
  Folate => Tetrahydrofolate. Tetrahydrofolate + 2 NADP+ <=> Folate + 2 NADPH + 2 H+ (R00940, EC 1.5.1.3). Catalysed by dihydrofolate reductase: folA.
  Folate <=> Dihydrofolate. Dihydrofolate + NAD+ <=> Folate + NADH + H+ (R02235, EC 1.5.1.3). Catalysed by dihydrofolate reductase: folA.
  Folate <=> Dihydrofolate. Dihydrofolate + NADP+ <=> Folate + NADPH + H+ (R02236, EC 1.5.1.3). Catalysed by dihydrofolate reductase: folA.

[Other genes on the map]
  gcvP (ECED1_3361): glycine decarboxylase, PLP-dependent, subunit (protein P) of glycine cleavage complex [K00281; EC 1.4.4.2]
  lpd (ECED1_0120): lipoamide dehydrogenase, E3 component is part of three enzyme complexes [K00382; EC 1.8.1.4]
  ECED1_4772: putative dihydrolipoyl dehydrogenase, E3 component (lpd-like) [K00382; EC 1.8.1.4]
  gcvH (ECED1_3362): glycine cleavage complex lipoylprotein [K02437]

[Modules complete in this genome]
  Tetrahydrofolate biosynthesis, GTP => THF (M00126)
  Glycine cleavage system (M00621)
